Cyanoamino acid metabolism - Helicobacter pylori UM299
KEGG pathway hpym00460
Organism: Helicobacter pylori UM299 (Prokaryotes > Bacteria > Campylobacterota > Helicobacter)
Projected from a reference pathway through KEGG orthologs, so not all of it need apply to this organism.
Class: Metabolism > Metabolism of other amino acids

Reactions
Formamide => Ammonia. Formamide + H2O <=> Formate + Ammonia (R00524, EC 3.5.1.49). Catalysed by formamidase: amiF (K749_07590).
L-Asparagine => L-Aspartate. L-Asparagine + H2O <=> L-Aspartate + Ammonia (R00485, EC 3.5.1.1). Catalysed by L-asparaginase: ansB (K749_02425).
3-Cyano-L-alanine => gamma-Glutamyl-beta-cyanoalanine. 3-Cyano-L-alanine + L-Glutamate <=> gamma-Glutamyl-beta-cyanoalanine + H2O (R03970, EC 2.3.2.2). Catalysed by gamma-glutamyltranspeptidase / glutathione hydrolase: K749_00130.
3-Aminopropiononitrile => gamma-Glutamyl-beta-aminopropiononitrile. 3-Aminopropiononitrile + L-Glutamate <=> gamma-Glutamyl-beta-aminopropiononitrile + H2O (R03971, EC 2.3.2.2). Catalysed by gamma-glutamyltranspeptidase / glutathione hydrolase: K749_00130.
Glycine <=> L-Serine. 5,10-Methylenetetrahydrofolate + Glycine + H2O <=> Tetrahydrofolate + L-Serine (R00945, EC 2.1.2.1). Catalysed by glycine hydroxymethyltransferase: glyA (K749_04770).
